KBase model GCF_000953135.1: Terpenoid backbone biosynthesis
Organism: Legionella fallonii LLAP-10
9 reactions and 10 genes.
The model file names no subsystems; reactions are grouped by the subsystem or pathway that their identifiers have in BiGG, VMH, KEGG or MetaCyc, so a group may be only a fragment of its pathway.

- 2 NADPH + 2 H+ + HMG-CoA → 2 NADP + CoA + Mevalonic acid in the cytosol. (R)-Mevalonate:NADP+ oxidoreductase (CoA acylating) (EC 1.1.1.34), no gene assigned.
- ATP + Mevalonic acid ⇌ ADP + H+ + 5-phosphomevalonate in the cytosol. ATP:(R)-mevalonate 5-phosphotransferase (EC 2.7.1.36), encoded by LFA_RS05345 and LFA_RS10130.
- ATP + H+ + 5-phosphomevalonate → ADP + 5-diphosphomevalonate in the cytosol. ATP:(R)-5-phosphomevalonate phosphotransferase (EC 2.7.4.2), no gene assigned.
- ATP + 5-diphosphomevalonate → ADP + Phosphate + CO2 + Isopentenyldiphosphate in the cytosol. ATP:(R)-5-diphosphomevalonate carboxy-lyase (adding ATP; isopentenyl-diphosphate-forming) (EC 4.1.1.33), encoded by LFA_RS10135.
- Isopentenyldiphosphate + Farnesyldiphosphate → PPi + H+ + Geranylgeranyl diphosphate in the cytosol. trans,trans-Farnesyl-diphosphate:isopentenyl-diphosphate farnesyltranstransferase (EC 2.5.1.29), encoded by LFA_RS11825.
- Isopentenyldiphosphate ⇌ DMAPP in the cytosol. Isopentenyl-diphosphate delta3-delta2-isomerase (EC 5.3.3.2), encoded by LFA_RS05360 or LFA_RS10200.
- Isopentenyldiphosphate + DMAPP → PPi + H+ + Geranyldiphosphate in the cytosol. Dimethylallyl-diphosphate:isopentenyl-diphosphate (EC 2.5.1.1), encoded by LFA_RS05380 and LFA_RS10575 and LFA_RS11825.
- Isopentenyldiphosphate + Geranyldiphosphate → PPi + H+ + Farnesyldiphosphate in the cytosol. Geranyl-diphosphate:isopentenyl-diphosphate geranyltrans-transferase (EC 2.5.1.10), encoded by LFA_RS05380 and LFA_RS10575 and LFA_RS11825.
- 8 Isopentenyldiphosphate + Farnesyldiphosphate ⇌ 8 PPi + 8 H+ + Bactoprenyl diphosphate in the cytosol. Undecaprenyl diphosphate synthase (EC 2.5.1.31), encoded by LFA_RS11965 and LFA_RS05365.

Genes: LFA_RS11825, LFA_RS05360, LFA_RS10200, LFA_RS10135, LFA_RS05345, LFA_RS10130, LFA_RS05380, LFA_RS10575, LFA_RS11965, LFA_RS05365